A KEGG organism pathway
Organism: Mycoplasma mycoides subsp. mycoides SC PG1 (Prokaryotes > Bacteria > Mycoplasmatota > Mycoplasma)
The steps and any description are KEGG's general ones. This genome's genes are matched to them by orthology.

Reaction sequence 1:
1. alpha-D-Glucose => alpha-D-Glucose 6-phosphate. ATP + alpha-D-Glucose <=> ADP + alpha-D-Glucose 6-phosphate (R01786, EC 2.7.1.2). Catalysed by glucokinase: glk (MSC_0863), glk (MSC_0875).
2. alpha-D-Glucose 6-phosphate <=> D-Fructose 6-phosphate (R13199, EC 5.3.1.9). Catalysed by glucose-6-phosphate isomerase: pgi (MSC_0505).
3. D-Fructose 6-phosphate => D-Fructose 1,6-bisphosphate. ATP + D-Fructose 6-phosphate <=> ADP + D-Fructose 1,6-bisphosphate (R00756, EC 2.7.1.11). Catalysed by 6-phosphofructokinase 1: pfk (MSC_0260).
4. D-Fructose 1,6-bisphosphate <=> Glycerone phosphate + D-Glyceraldehyde 3-phosphate (R01068, EC 4.1.2.13). Catalysed by fructose-bisphosphate aldolase, class II: fbaA2 (MSC_0139).
5. Glycerone phosphate <=> D-Glyceraldehyde 3-phosphate. D-Glyceraldehyde 3-phosphate <=> Glycerone phosphate (R01015, EC 5.3.1.1). Catalysed by triosephosphate isomerase (TIM): tpi (MSC_0823).
6. D-Glyceraldehyde 3-phosphate <=> 3-Phospho-D-glyceroyl phosphate. D-Glyceraldehyde 3-phosphate + Orthophosphate + NAD+ <=> 3-Phospho-D-glyceroyl phosphate + NADH + H+ (R01061, EC 1.2.1.12). Catalysed by glyceraldehyde 3-phosphate dehydrogenase (phosphorylating): gap (MSC_0679).
7. 3-Phospho-D-glyceroyl phosphate <=> 3-Phospho-D-glycerate. ATP + 3-Phospho-D-glycerate <=> ADP + 3-Phospho-D-glyceroyl phosphate (R01512, EC 2.7.2.3). Catalysed by phosphoglycerate kinase: pgk (MSC_0678).
8. 3-Phospho-D-glycerate <=> 2-Phospho-D-glycerate. 2-Phospho-D-glycerate <=> 3-Phospho-D-glycerate (R01518, EC 5.4.2.12). Catalysed by 2,3-bisphosphoglycerate-independent phosphoglycerate mutase: gpm (MSC_0825).
9. 2-Phospho-D-glycerate <=> Phosphoenolpyruvate. 2-Phospho-D-glycerate <=> Phosphoenolpyruvate + H2O (R00658, EC 4.2.1.11). Catalysed by enolase 1/2/3: eno (MSC_0253).
10. Phosphoenolpyruvate => Pyruvate. ATP + Pyruvate <=> ADP + Phosphoenolpyruvate (R00200, EC 2.7.1.40). Catalysed by pyruvate kinase: pyk (MSC_0261).

Reaction sequence 2:
1. Acetyl-CoA <=> Acetyl phosphate. Acetyl-CoA + Orthophosphate <=> CoA + Acetyl phosphate (R00230, EC 2.3.1.8). Catalysed by phosphate acetyltransferase: pta (MSC_0269).
2. Acetyl phosphate <=> Acetate. ATP + Acetate <=> ADP + Acetyl phosphate (R00315, EC 2.7.2.1). Catalysed by acetate kinase: ackA (MSC_0270).

Reaction sequence 3 (genes listed for only part of it):
1. CO2 + D-Ribulose 1,5-bisphosphate => 3-Phospho-D-glycerate. Reaction R00024. No gene is listed for this step.
2. 3-Phospho-D-glycerate <=> 3-Phospho-D-glyceroyl phosphate. Reaction R01512 (pgk), as in step 7 of reaction sequence 1.
3. 3-Phospho-D-glyceroyl phosphate <=> D-Glyceraldehyde 3-phosphate. Reaction R01061 (gap), as in step 6 of reaction sequence 1.
4. D-Glyceraldehyde 3-phosphate <=> Glycerone phosphate. Reaction R01015 (tpi), as in step 5 of reaction sequence 1.
5. D-Glyceraldehyde 3-phosphate + Glycerone phosphate <=> D-Fructose 1,6-bisphosphate. Reaction R01068 (fbaA2), as in step 4 of reaction sequence 1.
6. D-Fructose 1,6-bisphosphate => D-Fructose 6-phosphate. Reaction R00762. No gene is listed for this step.
7. D-Fructose 6-phosphate + D-Glyceraldehyde 3-phosphate <=> D-Erythrose 4-phosphate + D-Xylulose 5-phosphate (R01067, EC 2.2.1.1). Catalysed by transketolase: tkt (MSC_0372).
8. D-Erythrose 4-phosphate + Glycerone phosphate => Sedoheptulose 1,7-bisphosphate. Sedoheptulose 1,7-bisphosphate <=> Glycerone phosphate + D-Erythrose 4-phosphate (R01829, EC 4.1.2.13). Catalysed by fructose-bisphosphate aldolase, class II: fbaA2.
9. From the product of step 7: D-Erythrose 4-phosphate + D-Fructose 6-phosphate <=> Sedoheptulose 7-phosphate + D-Glyceraldehyde 3-phosphate. Reaction R08575. No gene is listed for this step.
10. From the product of step 8: Sedoheptulose 1,7-bisphosphate => Sedoheptulose 7-phosphate. Reaction R01845. No gene is listed for this step.
11. Sedoheptulose 7-phosphate + D-Glyceraldehyde 3-phosphate <=> D-Ribose 5-phosphate + D-Xylulose 5-phosphate (R01641, EC 2.2.1.1). Catalysed by transketolase: tkt.
12. D-Ribose 5-phosphate <=> D-Ribulose 5-phosphate (R01056, EC 5.3.1.6). Catalysed by ribose 5-phosphate isomerase B: rpiB (MSC_0895).
13. From the product of step 11: D-Xylulose 5-phosphate <=> D-Ribulose 5-phosphate. D-Ribulose 5-phosphate <=> D-Xylulose 5-phosphate (R01529, EC 5.1.3.1). Catalysed by ribulose-phosphate 3-epimerase: rpe (MSC_0305), rpe (MSC_0396).
14. D-Ribulose 5-phosphate => D-Ribulose 1,5-bisphosphate. Reaction R01523. No gene is listed for this step.

Further reactions:
* Glycine => L-Serine. 5,10-Methylenetetrahydrofolate + Glycine + H2O <=> Tetrahydrofolate + L-Serine (R00945, EC 2.1.2.1). Catalysed by glycine hydroxymethyltransferase: glyA (MSC_0894).
* Glycine => Ammonia. Glycine + Tetrahydrofolate + NAD+ <=> 5,10-Methylenetetrahydrofolate + Ammonia + CO2 + NADH + H+ (R01221, EC 1.4.1.27). Catalysed by dihydrolipoyl dehydrogenase: pdhD (MSC_0268), pdhD (MSC_0544).
* 10-Formyltetrahydrofolate => 5,10-Methenyltetrahydrofolate. 5,10-Methenyltetrahydrofolate + H2O <=> 10-Formyltetrahydrofolate + H+ (R01655, EC 3.5.4.9). Catalysed by methylenetetrahydrofolate dehydrogenase (NADP+) / methenyltetrahydrofolate cyclohydrolase: folD (MSC_0758).
* 5,10-Methenyltetrahydrofolate => 5,10-Methylenetetrahydrofolate. 5,10-Methylenetetrahydrofolate + NADP+ <=> 5,10-Methenyltetrahydrofolate + NADPH (R01220, EC 1.5.1.5). Catalysed by methylenetetrahydrofolate dehydrogenase (NADP+) / methenyltetrahydrofolate cyclohydrolase: folD.
* Dihydrolipoylprotein => Lipoylprotein. Dihydrolipoylprotein + NAD+ <=> Lipoylprotein + NADH + H+ (R03815, EC 1.8.1.4). Catalysed by dihydrolipoyl dehydrogenase: pdhD.
* D-Ribose 5-phosphate <=> 5-Phospho-alpha-D-ribose 1-diphosphate. ATP + D-Ribose 5-phosphate <=> AMP + 5-Phospho-alpha-D-ribose 1-diphosphate (R01049, EC 2.7.6.1). Catalysed by ribose-phosphate pyrophosphokinase: prs (MSC_0952).
* Pyruvate => Acetyl-CoA. Pyruvate + CoA + NAD+ <=> Acetyl-CoA + CO2 + NADH + H+ (R00209, EC 1.2.1.104). Catalysed by pyruvate dehydrogenase E1 component subunit alpha: pdhA (MSC_0265); pyruvate dehydrogenase E1 component subunit beta: pdhB (MSC_0266); dihydrolipoyl dehydrogenase: pdhD; pyruvate dehydrogenase E2 component (dihydrolipoyllysine-residue acetyltransferase): pdhC (MSC_0267).
* D-Glyceraldehyde 3-phosphate => 3-Phospho-D-glycerate. D-Glyceraldehyde 3-phosphate + NADP+ + H2O <=> 3-Phospho-D-glycerate + NADPH + H+ (R01058, EC 1.2.1.9). Catalysed by glyceraldehyde-3-phosphate dehydrogenase (NADP+): gapN (MSC_0509).
* 2-Oxoglutarate => Succinyl-CoA. 2-Oxoglutarate + CoA + NAD+ <=> Succinyl-CoA + CO2 + NADH + H+ (R08549, EC 1.2.1.105). Catalysed by dihydrolipoyl dehydrogenase: pdhD.
* alpha-D-Glucose 6-phosphate <=> beta-D-Fructose 6-phosphate (R02740, EC 5.3.1.9). Catalysed by glucose-6-phosphate isomerase: pgi.
* L-Serine => Ammonia + Pyruvate. L-Serine <=> Pyruvate + Ammonia (R00220, EC 4.3.1.19). Catalysed by threonine dehydratase: ilvA (MSC_0114).
* Ammonia => Carbamoyl phosphate. ATP + Ammonia + HCO3- <=> ADP + Carbamoyl phosphate + H2O (R00150, EC 2.7.2.2). Catalysed by carbamate kinase: arcC (MSC_0700), arcC (MSC_0864), arcC (MSC_0877).

This pathway is Carbon metabolism - Mycoplasma mycoides subsp. mycoides SC PG1.
KEGG pathway mmy01200
Class: Pathway map

Carbon metabolism is the most basic aspect of life. This map presents an overall view of central carbon metabolism, where the number of carbons is shown for each compound denoted by a circle, excluding a cofactor (CoA, CoM, THF, or THMPT) that is replaced by an asterisk. The map contains carbon utilization pathways of glycolysis (map00010), pentose phosphate pathway (map00030), and citrate cycle (map00020), and six known carbon fixation pathways (map00710 and map00720) as well as some pathways of methane metabolism (map00680). The six carbon fixation pathways are: (1) reductive pentose phosphate cycle (Calvin cycle) in plants and cyanobacteria that perform oxygenic photosynthesis, (2) reductive citrate cycle in photosynthetic green sulfur bacteria and some chemolithoautotrophs, (3) 3-hydroxypropionate bi-cycle in photosynthetic green nonsulfur bacteria, two variants of 4-hydroxybutyrate pathways in Crenarchaeota called (4) hydroxypropionate-hydroxybutyrate cycle and (5) dicarboxylate-hydroxybutyrate cycle, and (6) reductive acetyl-CoA pathway in methanogenic bacteria.

Modules complete in this genome:
* Glycolysis, core module involving three-carbon compounds (M00002)
* PRPP biosynthesis, ribose-5P => PRPP (M00005)
* Glycolysis (Embden-Meyerhof pathway), glucose => pyruvate (M00001)
* Phosphate acetyltransferase-acetate kinase pathway, acetyl-CoA => acetate (M00579)
* Pyruvate oxidation, pyruvate => acetyl-CoA (M00307)
